Cardiolipin Biosynthesis CL(i-14:0/15:0/15:0/20:0) (SMP0680735)

Organism: Rattus norvegicus
Category: Metabolite Pathway / Metabolic
Propagated by homology from SMP0232951

Summary
Cardiolipin (CL) is an important component of the inner mitochondrial membrane where it constitutes about 20% of the total lipid composition. It is essential for the optimal function of numerous enzymes that are involved in mitochondrial energy metabolism (Wikipedia). Cardiolipin biosynthesis occurs mainly in the mitochondria, but there also exists an alternative synthesis route for CDP-diacylglycerol that takes place in the endoplasmic reticulum. This second route may supplement this pathway. All membrane-localized enzymes are coloured dark green in the image. First, dihydroxyacetone phosphate (or glycerone phosphate) from glycolysis is used by the cytosolic enzyme glycerol-3-phosphate dehydrogenase [NAD(+)] to synthesize sn-glycerol 3-phosphate. Second, the mitochondrial outer membrane enzyme glycerol-3-phosphate acyltransferase esterifies an acyl-group to the sn-1 position of sn-glycerol 3-phosphate to form 1-acyl-sn-glycerol 3-phosphate (lysophosphatidic acid or LPA). Third, the enzyme 1-acyl-sn-glycerol-3-phosphate acyltransferase converts LPA into phosphatidic acid (PA or 1,2-diacyl-sn-glycerol 3-phosphate) by esterifying an acyl-group to the sn-2 position of the glycerol backbone. PA is then transferred to the inner mitochondrial membrane to continue cardiolipin synthesis. Fourth, magnesium-dependent phosphatidate cytidylyltransferase catalyzes the conversion of PA into CDP-diacylglycerol. Fifth, CDP-diacylglycerol--glycerol-3-phosphate 3-phosphatidyltransferase synthesizes phosphatidylglycerophosphate (PGP). Sixth, phosphatidylglycerophosphatase and protein-tyrosine phosphatase dephosphorylates PGP to form phosphatidylglycerol (PG). Last, cardiolipin synthase catalyzes the synthesis of cardiolipin by transferring a phosphatidyl group from a second CDP-diacylglycerol to PG. It requires a divalent metal cation cofactor.

References
PMID 15057822, PMID 22673903, PMID 15489334, PMID 15632090